A KEGG organism pathway
Organism: Novosphingobium sp. P6W (Prokaryotes > Bacteria > Alphaproteobacteria > Novosphingobium)
Derived from the reference map by orthology, which does not show that the pathway is active here.
Only part of this genome's gene assignments is listed here.

Reaction sequence 1
1. Sulfate <=> Adenylyl sulfate. ATP + Sulfate <=> Diphosphate + Adenylyl sulfate (R00529, EC 2.7.7.4). Catalysed by bifunctional enzyme CysN/CysC: TQ38_010810; sulfate adenylyltransferase subunit 2: TQ38_010815.
2. Adenylyl sulfate => 3'-Phosphoadenylyl sulfate. ATP + Adenylyl sulfate <=> ADP + 3'-Phosphoadenylyl sulfate (R00509, EC 2.7.1.25). Catalysed by bifunctional enzyme CysN/CysC: TQ38_010810.
3. 3'-Phosphoadenylyl sulfate => Sulfite. Thioredoxin + 3'-Phosphoadenylyl sulfate <=> Thioredoxin disulfide + Sulfite + Adenosine 3',5'-bisphosphate (R02021, EC 1.8.4.8). Catalysed by phosphoadenosine phosphosulfate reductase: TQ38_013160.
4. Sulfite <=> Hydrogen sulfide. Hydrogen sulfide + 3 NADP+ + 3 H2O <=> Sulfite + 3 NADPH + 3 H+ (R00858, EC 1.8.1.2). Catalysed by sulfite reductase (NADPH) flavoprotein alpha-component: TQ38_006820, TQ38_022800; sulfite reductase (NADPH) hemoprotein beta-component: TQ38_013150.

Reaction sequence 2
1. L-Serine => O-Acetyl-L-serine. L-Serine + Acetyl-CoA <=> O-Acetyl-L-serine + CoA (R00586, EC 2.3.1.30). Catalysed by serine O-acetyltransferase: TQ38_007300.
2. O-Acetyl-L-serine + Hydrogen sulfide => L-Cysteine. O-Acetyl-L-serine + Hydrogen sulfide <=> L-Cysteine + Acetate (R00897, EC 2.5.1.47). Catalysed by cysteine synthase: cysK (TQ38_009815), TQ38_013915.

Further reactions
3-(Methylthio)propanoyl-CoA => 3-(Methylthio)acryloyl-CoA. 3-(Methylthio)propanoyl-CoA + Acceptor <=> 3-(Methylthio)acryloyl-CoA + Reduced acceptor (R11130, EC 1.3.99.41). Catalysed by 3-(methylsulfanyl)propanoyl-CoA dehydrogenase: TQ38_012855, TQ38_012900.
3'-Phosphoadenylyl sulfate => Adenylyl sulfate. 3'-Phosphoadenylyl sulfate + H2O <=> Adenylyl sulfate + Orthophosphate (R00508, EC 3.1.3.7). Catalysed by 3'(2'), 5'-bisphosphate nucleotidase: TQ38_010805.
O-Succinyl-L-homoserine + Hydrogen sulfide => Succinate + L-Homocysteine. O-Succinyl-L-homoserine + Hydrogen sulfide <=> L-Homocysteine + Succinate (R01288, EC 2.5.1.-). Catalysed by O-succinylhomoserine sulfhydrylase: TQ38_011875.
Methanethiol => Dimethyl sulfide. S-Adenosyl-L-methionine + Methanethiol <=> S-Adenosyl-L-homocysteine + Dimethyl sulfide (R11546, EC 2.1.1.334). Catalysed by methanethiol S-methyltransferase: TQ38_006235.
Thiosulfate => Sulfite. Thiosulfate + Cyanide ion <=> Sulfite + Thiocyanate (R01931, EC 2.8.1.1). Catalysed by thiosulfate/3-mercaptopyruvate sulfurtransferase: TQ38_001735.
L-Homoserine => O-Succinyl-L-homoserine. Succinyl-CoA + L-Homoserine <=> CoA + O-Succinyl-L-homoserine (R01777, EC 2.3.1.46). Catalysed by homoserine O-acetyltransferase/O-succinyltransferase: TQ38_014590.
Alkanesulfonate => Sulfite. Alkanesulfonate + Reduced FMN + Oxygen <=> Aldehyde + FMN + Sulfite + H2O (R07210, EC 1.14.14.5). Catalysed by FMN reductase: TQ38_028515; alkanesulfonate monooxygenase: TQ38_014270, TQ38_017910, TQ38_017965, TQ38_017985, TQ38_018010, TQ38_018040, TQ38_018070, TQ38_018075, TQ38_023220, TQ38_023285, TQ38_023365, TQ38_024535, TQ38_024555, TQ38_024590.
Methanesulfonic acid => Sulfite. Methanesulfonic acid + Reduced FMN + Oxygen <=> FMN + Sulfite + H2O + Formaldehyde (R10206, EC 1.14.14.34, 1.14.14.5). Catalysed by FMN reductase: TQ38_028515; alkanesulfonate monooxygenase: TQ38_014270, TQ38_017910, TQ38_017965, TQ38_017985, TQ38_018010, TQ38_018040, TQ38_018070, TQ38_018075, TQ38_023220, TQ38_023285, TQ38_023365, TQ38_024535, TQ38_024555, TQ38_024590.

Other genes on the map
TQ38_017080: sulfate ABC transporter ATP-binding protein [K02045; EC 7.3.2.3]
cysT (TQ38_017070): sulfate/thiosulfate transport system permease protein [K02046]
cysW (TQ38_017075): sulfate/thiosulfate transport system permease protein [K02047]
TQ38_018050: ABC transporter permease [K15554]
TQ38_014285: ABC transporter ATP-binding protein [K15555; EC 7.6.2.14]
TQ38_018060: ABC transporter ATP-binding protein [K15555; EC 7.6.2.14]

Name of this pathway: Sulfur metabolism - Novosphingobium sp. P6W
KEGG pathway nov00920
Class: Metabolism > Energy metabolism

Sulfur is an essential element for life and the metabolism of organic sulfur compounds plays an important role in the global sulfur cycle. Sulfur occurs in various oxidation states ranging from +6 in sulfate to -2 in sulfide (H2S). Sulfate reduction can occur in both an energy consuming assimilatory pathway and an energy producing dissimilatory pathway. The assimilatory pathway, which is found in a wide range of organisms, produces reduced sulfur compounds for the biosynthesis of S-containing amino acids and does not lead to direct excretion of sulfide. In the dissimilatory pathway, which is restricted to obligatory anaerobic bacterial and archaeal lineages, sulfate (or sulfur) is the terminal electron acceptor of the respiratory chain producing large quantities of inorganic sulfide. Both pathways start from the activation of sulfate by reaction with ATP to form adenylyl sulfate (APS). In the assimilatory pathway APS is converted to 3'-phosphoadenylyl sulfate (PAPS) and then reduced to sulfite, and sulfite is further reduced to sulfide by the assimilatory sulfite reductase. In the dissimilatory pathway APS is directly reduced to sulfite, and sulfite is further reduced to sulfide by the dissimilatory sulfite reductase. The capacity for oxidation of sulfur is quite widespread among bacteria and archaea, comprising phototrophs and chemolithoautotrophs. The SOX (sulfur-oxidation) system is a well-known sulfur oxidation pathway and is found in both photosynthetic and non-photosynthetic sulfur-oxidizing bacteria. Green sulfur bacteria and purple sulfur bacteria carry out anoxygenic photosynthesis with reduced sulfur compounds such as sulfide and elemental sulfur, as well as thiosulfate (in some species with the SOX system), as the electron donor for photoautotrophic growth. In some chemolithoautotrophic sulfur oxidizers (such as Thiobacillus denitrificans), it has been suggested that dissimilatory sulfur reduction enzymes operate in the reverse direction, forming a sulfur oxidation pathway from sulfite to APS and then to sulfate.

Modules complete in this genome
Cysteine biosynthesis, serine => cysteine (M00021)
Assimilatory sulfate reduction, sulfate => H2S (M00176)
